One subsystem of B_fragilis_NCTC9343 (cumbof/muODE), a genome-scale metabolic model of an organism or community that the file does not name: 8 reactions and 1 gene.

1. ATP:NAD+ 2'-phosphotransferase, EC 2.7.1.23
   ATP + NAD => H+ + ADP + NADP  (cytosol)
   Genes: NC_003228_3_3678

2. NADPH:NAD+ oxidoreductase (B-specific), EC 7.1.1.1
   NAD + NADPH <=> NADH + NADP  (cytosol)

3. NAD(P) transhydrogenase (periplasm), EC 7.1.1.1
   NADH [cytosol] + NADP [cytosol] + 2 H+ [extracellular space] => 2 H+ [cytosol] + NAD [cytosol] + NADPH [cytosol]

4. NAD kinase (GTP), EC 2.7.1.23
   NAD + GTP => H+ + NADP + GDP  (cytosol)
   Genes: NC_003228_3_3678

5. NAD kinase (dATP), EC 2.7.1.23
   NAD + dATP => H+ + NADP + dADP  (cytosol)
   Genes: NC_003228_3_3678

6. NAD kinase (dGTP), EC 2.7.1.23
   NAD + dGTP => H+ + NADP + dGDP  (cytosol)
   Genes: NC_003228_3_3678

7. NAD kinase (dCTP), EC 2.7.1.23
   NAD + dCTP => H+ + NADP + dCDP  (cytosol)
   Genes: NC_003228_3_3678

8. NAD kinase (dTTP), EC 2.7.1.23
   NAD + TTP => H+ + NADP + dTDP  (cytosol)
   Genes: NC_003228_3_3678

Subsystem: NAD phosphorylation and transhydrogenation